One subsystem of 784.27 (emmamglass/PATHGENN), a genome-scale metabolic model of Orientia tsutsugamushi: 8 reactions and 7 genes.
The model file names no subsystems; reactions are grouped by the subsystem or pathway that their identifiers have in BiGG, VMH, KEGG or MetaCyc, so a group may be only a fragment of its pathway.
The model names genes by KEGG entries, such as ott:OTT_1343. These are probably homologs, not this organism's own genes.

- ps_BS + H+ <=> Phosphatidylethanolamine + CO2 in the cytosol. Phsophatidyl-L-serine carboxy-lyase (EC 4.1.1.65), encoded by ott:OTT_1343.
- H2O + Phosphatidylethanolamine <=> H+ + Aminoethanol + 1,2-diacyl-sn-glycerol 3-phosphate in the cytosol. Phosphatidylethanolamine phosphatidohydrolase (EC 3.1.4.4), encoded by ots:OTBS_1967 or ott:OTT_0497.
- CTP + 1,2-diacyl-sn-glycerol 3-phosphate <=> CDP-diacylglycerol + PPi in the cytosol. CTP:phosphatidate cytidyltransferase (EC 2.7.7.41), encoded by ott:OTT_1390.
- Phosphatidylglycerol + CDP-diacylglycerol <=> Cardiolipin + CMP + H+ in the cytosol. Cdp-Diacylglycerol:Phosphatidylglycerol 3-Phosphatidyltransferase (EC 2.7.8.-), encoded by ott:OTT_1764.
- Lecithin + H2O <=> Choline + H+ + 1,2-diacyl-sn-glycerol 3-phosphate in the cytosol. Phosphatidylcholine phosphatidohydrolase (EC 3.1.4.4), encoded by ots:OTBS_1967 or ott:OTT_0497.
- Phosphatidylglycerophosphate + H2O <=> Phosphate + Phosphatidylglycerol in the cytosol. Phosphatidylglycerophosphate phosphohydrolase (EC 3.1.3.27), encoded by ott:OTT_1074.
- Glycerol-3-phosphate + NAD <=> NADH + H+ + Glycerone-phosphate in the cytosol. 1.1.1.8-RXN (EC 1.1.1.94), encoded by ott:OTT_1001.
- NADP + Glycerol-3-phosphate <=> NADPH + H+ + Glycerone-phosphate in the cytosol. Glycerol-3-Phosphate Dehydrogenase (Nad(P)+)-(Nadp) (EC 1.1.1.94), encoded by ott:OTT_1001.

Subsystem: Glycerophospholipid metabolism